A KEGG organism pathway
Organism: Bacillus sp. Pc3 (Prokaryotes > Bacteria > Bacilli > Bacillus)
The steps and any description are KEGG's general ones. This genome's genes are matched to them by orthology.
Only part of this genome's gene assignments is listed here.

Reactions
* D-Glucose 1-phosphate <=> D-Glucose 6-phosphate (R08639, EC 5.4.2.2). Catalysed by phosphoglucomutase: SB24_05095.
* D-Glucose 1-phosphate => CDP-glucose. CTP + D-Glucose 1-phosphate <=> Diphosphate + CDP-glucose (R00956, EC 2.7.7.33). Catalysed by glucose-1-phosphate cytidylyltransferase: SB24_06125.
* D-Glucose => D-Glucose 6-phosphate. ATP + D-Glucose <=> ADP + D-Glucose 6-phosphate (R00299, EC 2.7.1.2). Catalysed by glucokinase: SB24_17135.
* D-Glucose 6-phosphate <=> D-Fructose 6-phosphate (R00771, EC 5.3.1.9). Catalysed by glucose-6-phosphate isomerase: SB24_14525.
* alpha,alpha'-Trehalose 6-phosphate => D-Glucose + D-Glucose 6-phosphate. H2O + alpha,alpha'-Trehalose 6-phosphate <=> D-Glucose + D-Glucose 6-phosphate (R00837, EC 3.2.1.122, 3.2.1.93). Catalysed by trehalose-6-phosphate hydrolase: SB24_05915; maltose-6'-phosphate glucosidase: SB24_05735.
* alpha,alpha-Trehalose => alpha,alpha'-Trehalose 6-phosphate. alpha,alpha-Trehalose + Protein N(pi)-phospho-L-histidine <=> alpha,alpha'-Trehalose 6-phosphate + Protein histidine (R02780, EC 2.7.1.201). Catalysed by sugar PTS system EIIA component: SB24_18520; trehalose PTS system EIIBC or EIIBCA component: SB24_05920.
* Cellobiose => 6-Phospho-beta-D-glucosyl-(1,4)-D-glucose. Protein N(pi)-phospho-L-histidine + Cellobiose <=> Protein histidine + 6-Phospho-beta-D-glucosyl-(1,4)-D-glucose (R11172, EC 2.7.1.205). Catalysed by cellobiose PTS system EIIC component: SB24_10855, SB24_10920.
* 6-Phospho-beta-D-glucosyl-(1,4)-D-glucose => D-Glucose 6-phosphate + D-Glucose. 6-Phospho-beta-D-glucosyl-(1,4)-D-glucose + H2O <=> D-Glucose + D-Glucose 6-phosphate (R00839, EC 3.2.1.86). Catalysed by 6-phospho-beta-glucosidase: SB24_10865; 6-phospho-beta-glucosidase: SB24_08010, SB24_10570, SB24_10795, SB24_19010.
* Cellulose => Cellodextrin. Cellulose + H2O <=> Cellulose + Cellodextrin (R11307, EC 3.2.1.4). Catalysed by endoglucanase: SB24_00605.
* Cellodextrin <=> Cellobiose (R11308, EC 3.2.1.4). Catalysed by endoglucanase: SB24_00605.
* Starch <=> Dextrin + Maltose (R02112, EC 3.2.1.1). Catalysed by alpha-amylase: SB24_08165.
* Maltose => D-Glucose. Maltose + H2O <=> 2 D-Glucose (R00028, EC 3.2.1.20). Catalysed by alpha-glucosidase: SB24_14565.
* Maltose => Maltose 6'-phosphate. Protein N(pi)-phospho-L-histidine + Maltose <=> Protein histidine + Maltose 6'-phosphate (R04111, EC 2.7.1.208). Catalysed by alpha-glucoside PTS system EIICB component: SB24_05725; sugar PTS system EIIA component: SB24_18520.
* Maltose 6'-phosphate => D-Glucose + D-Glucose 6-phosphate. H2O + Maltose 6'-phosphate <=> D-Glucose + D-Glucose 6-phosphate (R00838, EC 3.2.1.122). Catalysed by maltose-6'-phosphate glucosidase: SB24_05735.
* Dextrin => D-Glucose. Dextrin + H2O <=> D-Glucose + Dextrin (R01791, EC 3.2.1.10). Catalysed by oligo-1,6-glucosidase: SB24_08255.
* Maltodextrin => Maltose. Maltodextrin + H2O <=> Maltose (R11262, EC 3.2.1.1). Catalysed by alpha-amylase: SB24_08165.
* Sucrose => D-Glucose + D-Fructose. Sucrose + H2O <=> D-Fructose + D-Glucose (R00801, EC 3.2.1.10, 3.2.1.20). Catalysed by oligo-1,6-glucosidase: SB24_08255; alpha-glucosidase: SB24_14565.
* D-Fructose => D-Fructose 6-phosphate. ATP + D-Fructose <=> ADP + D-Fructose 6-phosphate (R00760, EC 2.7.1.4). Catalysed by fructokinase: SB24_06595, SB24_10790.
* Isomaltose => D-Glucose. Isomaltose + H2O <=> alpha-D-Glucose + D-Glucose (R01718, EC 3.2.1.10). Catalysed by oligo-1,6-glucosidase: SB24_08255.
* Sucrose => Levan + D-Glucose. D-Glucose + Levan <=> Sucrose + Levan (R05140, EC 2.4.1.10). Catalysed by levansucrase: SB24_09955.
* Levan <=> Levanbiose (R11311, EC 3.2.1.65). Catalysed by levanase: SB24_09950.

Name of this pathway: Starch and sucrose metabolism - Bacillus sp. Pc3
KEGG pathway bacp00500
Class: Metabolism > Carbohydrate metabolism
